Fatty acid metabolism - Ixodes scapularis (black-legged tick)
KEGG pathway isc01212
Organism: Ixodes scapularis (black-legged tick) (Eukaryotes > Animals > other Arthropods > Chelicerates)
Derived from the reference map by orthology, which does not show that the pathway is active here.
Class: Pathway map

beta-Oxidation (module M00087, complete in this genome)
1) Palmitoyl-CoA => trans-Hexadec-2-enoyl-CoA. Palmitoyl-CoA + FAD <=> trans-Hexadec-2-enoyl-CoA + FADH2 (R01279, EC 1.3.3.6, 1.3.8.7). Catalysed by acyl-CoA oxidase: ACOX1 (8027406), 8040126; acyl-CoA dehydrogenase: Mcad (8024050).
2) trans-Hexadec-2-enoyl-CoA <=> (S)-3-Hydroxyhexadecanoyl-CoA. (S)-3-Hydroxyhexadecanoyl-CoA <=> trans-Hexadec-2-enoyl-CoA + H2O (R04738, EC 4.2.1.17). Catalysed by enoyl-CoA hydratase / long-chain 3-hydroxyacyl-CoA dehydrogenase: 120848689, 8052272.
3) (S)-3-Hydroxyhexadecanoyl-CoA <=> 3-Oxopalmitoyl-CoA. (S)-3-Hydroxyhexadecanoyl-CoA + NAD+ <=> 3-Oxopalmitoyl-CoA + NADH + H+ (R04737, EC 1.1.1.211, 1.1.1.35). Catalysed by 3-hydroxyacyl-CoA dehydrogenase: 120837788; enoyl-CoA hydratase / long-chain 3-hydroxyacyl-CoA dehydrogenase: 120848689, 8052272.
4) 3-Oxopalmitoyl-CoA <=> Tetradecanoyl-CoA + Acetyl-CoA. Tetradecanoyl-CoA + Acetyl-CoA <=> CoA + 3-Oxopalmitoyl-CoA (R03991, EC 2.3.1.16). Catalysed by acetyl-CoA acyltransferase 2: yip2 (121835329); acetyl-CoA acyltransferase: 120836359, 8052273.
5) Tetradecanoyl-CoA => trans-Tetradec-2-enoyl-CoA. Tetradecanoyl-CoA + FAD <=> trans-Tetradec-2-enoyl-CoA + FADH2 (R03990, EC 1.3.3.6, 1.3.8.7). Catalysed by acyl-CoA oxidase: ACOX1, 8040126; acyl-CoA dehydrogenase: Mcad.
6) trans-Tetradec-2-enoyl-CoA <=> (S)-3-Hydroxytetradecanoyl-CoA. (S)-3-Hydroxytetradecanoyl-CoA <=> trans-Tetradec-2-enoyl-CoA + H2O (R04740, EC 4.2.1.17). Catalysed by enoyl-CoA hydratase / long-chain 3-hydroxyacyl-CoA dehydrogenase: 120848689, 8052272.
7) (S)-3-Hydroxytetradecanoyl-CoA <=> 3-Oxotetradecanoyl-CoA. (S)-3-Hydroxytetradecanoyl-CoA + NAD+ <=> 3-Oxotetradecanoyl-CoA + NADH (R04739, EC 1.1.1.211, 1.1.1.35). Catalysed by 3-hydroxyacyl-CoA dehydrogenase: 120837788; enoyl-CoA hydratase / long-chain 3-hydroxyacyl-CoA dehydrogenase: 120848689, 8052272.
8) 3-Oxotetradecanoyl-CoA <=> Lauroyl-CoA + Acetyl-CoA. Lauroyl-CoA + Acetyl-CoA <=> CoA + 3-Oxotetradecanoyl-CoA (R03858, EC 2.3.1.16). Catalysed by acetyl-CoA acyltransferase 2: yip2; acetyl-CoA acyltransferase: 120836359, 8052273.
9) Lauroyl-CoA => 2-trans-Dodecenoyl-CoA. Lauroyl-CoA + FAD <=> 2-trans-Dodecenoyl-CoA + FADH2 (R03857, EC 1.3.3.6, 1.3.8.7). Catalysed by acyl-CoA oxidase: ACOX1, 8040126; acyl-CoA dehydrogenase: Mcad.
10) 2-trans-Dodecenoyl-CoA <=> (S)-3-Hydroxydodecanoyl-CoA. (S)-3-Hydroxydodecanoyl-CoA <=> 2-trans-Dodecenoyl-CoA + H2O (R04170, EC 4.2.1.17). Catalysed by enoyl-CoA hydratase / long-chain 3-hydroxyacyl-CoA dehydrogenase: 120848689, 8052272.
11) (S)-3-Hydroxydodecanoyl-CoA <=> 3-Oxododecanoyl-CoA. (S)-3-Hydroxydodecanoyl-CoA + NAD+ <=> 3-Oxododecanoyl-CoA + NADH + H+ (R04741, EC 1.1.1.211, 1.1.1.35). Catalysed by 3-hydroxyacyl-CoA dehydrogenase: 120837788; enoyl-CoA hydratase / long-chain 3-hydroxyacyl-CoA dehydrogenase: 120848689, 8052272.
12) 3-Oxododecanoyl-CoA <=> Decanoyl-CoA + Acetyl-CoA. Decanoyl-CoA + Acetyl-CoA <=> CoA + 3-Oxododecanoyl-CoA (R04742, EC 2.3.1.16). Catalysed by acetyl-CoA acyltransferase 2: yip2; acetyl-CoA acyltransferase: 120836359, 8052273.
13) Decanoyl-CoA => trans-Dec-2-enoyl-CoA. Decanoyl-CoA + FAD <=> trans-Dec-2-enoyl-CoA + FADH2 (R04754, EC 1.3.3.6, 1.3.8.7). Catalysed by acyl-CoA oxidase: ACOX1, 8040126; acyl-CoA dehydrogenase: Mcad.
14) trans-Dec-2-enoyl-CoA <=> (S)-Hydroxydecanoyl-CoA. (S)-Hydroxydecanoyl-CoA <=> trans-Dec-2-enoyl-CoA + H2O (R04744, EC 4.2.1.17). Catalysed by enoyl-CoA hydratase / long-chain 3-hydroxyacyl-CoA dehydrogenase: 120848689, 8052272.
15) (S)-Hydroxydecanoyl-CoA <=> 3-Oxodecanoyl-CoA. (S)-Hydroxydecanoyl-CoA + NAD+ <=> 3-Oxodecanoyl-CoA + NADH + H+ (R04743, EC 1.1.1.211, 1.1.1.35). Catalysed by 3-hydroxyacyl-CoA dehydrogenase: 120837788; enoyl-CoA hydratase / long-chain 3-hydroxyacyl-CoA dehydrogenase: 120848689, 8052272.
16) 3-Oxodecanoyl-CoA <=> Octanoyl-CoA + Acetyl-CoA. Octanoyl-CoA + Acetyl-CoA <=> CoA + 3-Oxodecanoyl-CoA (R03778, EC 2.3.1.16). Catalysed by acetyl-CoA acyltransferase 2: yip2; acetyl-CoA acyltransferase: 120836359, 8052273.
17) Octanoyl-CoA => trans-Oct-2-enoyl-CoA. Octanoyl-CoA + FAD <=> trans-Oct-2-enoyl-CoA + FADH2 (R03777, EC 1.3.3.6, 1.3.8.7). Catalysed by acyl-CoA oxidase: ACOX1, 8040126; acyl-CoA dehydrogenase: Mcad.
18) trans-Oct-2-enoyl-CoA <=> (S)-3-Hydroxyoctanoyl-CoA. (S)-3-Hydroxyoctanoyl-CoA <=> trans-Oct-2-enoyl-CoA + H2O (R04746, EC 4.2.1.17). Catalysed by enoyl-CoA hydratase / long-chain 3-hydroxyacyl-CoA dehydrogenase: 120848689, 8052272.
19) (S)-3-Hydroxyoctanoyl-CoA <=> 3-Oxooctanoyl-CoA. (S)-3-Hydroxyoctanoyl-CoA + NAD+ <=> 3-Oxooctanoyl-CoA + NADH + H+ (R04745, EC 1.1.1.211, 1.1.1.35). Catalysed by 3-hydroxyacyl-CoA dehydrogenase: 120837788; enoyl-CoA hydratase / long-chain 3-hydroxyacyl-CoA dehydrogenase: 120848689, 8052272.
20) 3-Oxooctanoyl-CoA <=> Hexanoyl-CoA + Acetyl-CoA. Hexanoyl-CoA + Acetyl-CoA <=> CoA + 3-Oxooctanoyl-CoA (R04747, EC 2.3.1.16). Catalysed by acetyl-CoA acyltransferase 2: yip2; acetyl-CoA acyltransferase: 120836359, 8052273.
21) Hexanoyl-CoA => trans-Hex-2-enoyl-CoA. Hexanoyl-CoA + FAD <=> trans-Hex-2-enoyl-CoA + FADH2 (R04751, EC 1.3.3.6, 1.3.8.1, 1.3.8.7). Catalysed by acyl-CoA oxidase: ACOX1, 8040126; butyryl-CoA dehydrogenase: Arc42 (8025842); acyl-CoA dehydrogenase: Mcad.
22) trans-Hex-2-enoyl-CoA <=> (S)-Hydroxyhexanoyl-CoA. (S)-Hydroxyhexanoyl-CoA <=> trans-Hex-2-enoyl-CoA + H2O (R04749, EC 4.2.1.17). Catalysed by enoyl-CoA hydratase / long-chain 3-hydroxyacyl-CoA dehydrogenase: 120848689, 8052272.
23) (S)-Hydroxyhexanoyl-CoA <=> 3-Oxohexanoyl-CoA. (S)-Hydroxyhexanoyl-CoA + NAD+ <=> 3-Oxohexanoyl-CoA + NADH + H+ (R04748, EC 1.1.1.211, 1.1.1.35). Catalysed by 3-hydroxyacyl-CoA dehydrogenase: 120837788; enoyl-CoA hydratase / long-chain 3-hydroxyacyl-CoA dehydrogenase: 120848689, 8052272.
24) 3-Oxohexanoyl-CoA <=> Butanoyl-CoA + Acetyl-CoA. Acetyl-CoA + Butanoyl-CoA <=> CoA + 3-Oxohexanoyl-CoA (R01177, EC 2.3.1.16, 2.3.1.9). Catalysed by acetyl-CoA C-acetyltransferase: Acat1 (120838272); acetyl-CoA acyltransferase 2: yip2; acetyl-CoA acyltransferase: 120836359, 8052273.
25) Butanoyl-CoA <=> Crotonoyl-CoA. Butanoyl-CoA + FAD <=> FADH2 + Crotonoyl-CoA (R01175, EC 1.3.3.6, 1.3.8.1, 1.3.8.7). Catalysed by acyl-CoA oxidase: ACOX1, 8040126; butyryl-CoA dehydrogenase: Arc42; acyl-CoA dehydrogenase: Mcad.
26) Crotonoyl-CoA <=> (S)-3-Hydroxybutanoyl-CoA. (S)-3-Hydroxybutanoyl-CoA <=> Crotonoyl-CoA + H2O (R03026, EC 4.2.1.17). Catalysed by enoyl-CoA hydratase / long-chain 3-hydroxyacyl-CoA dehydrogenase: 120848689, 8052272.
27) (S)-3-Hydroxybutanoyl-CoA <=> Acetoacetyl-CoA. (S)-3-Hydroxybutanoyl-CoA + NAD+ <=> Acetoacetyl-CoA + NADH + H+ (R01975, EC 1.1.1.35). Catalysed by 3-hydroxyacyl-CoA dehydrogenase: 120837788.
28) Acetoacetyl-CoA <=> Acetyl-CoA. 2 Acetyl-CoA <=> CoA + Acetoacetyl-CoA (R00238, EC 2.3.1.16, 2.3.1.9). Catalysed by acetyl-CoA C-acetyltransferase: Acat1; acetyl-CoA acyltransferase 2: yip2; acetyl-CoA acyltransferase: 120836359, 8052273.

beta-Oxidation, peroxisome, VLCFA (module M00861, partly present)
1) (6Z,9Z,12Z,15Z,18Z,21Z)-Tetracosahexaenoyl-CoA => (2E,6Z,9Z,12Z,15Z,18Z,21Z)-Tetracosaheptaenoyl-CoA. (6Z,9Z,12Z,15Z,18Z,21Z)-Tetracosahexaenoyl-CoA + Oxygen <=> (2E,6Z,9Z,12Z,15Z,18Z,21Z)-Tetracosaheptaenoyl-CoA + Hydrogen peroxide (R07934, EC 1.3.3.6). Catalysed by acyl-CoA oxidase: ACOX1, 8040126.
2) (2E,6Z,9Z,12Z,15Z,18Z,21Z)-Tetracosaheptaenoyl-CoA => (3R,6Z,9Z,12Z,15Z,18Z,21Z)-3-Hydroxytetracosahexaenoyl-CoA. Reaction R07935. No gene is listed for this step.
3) (3R,6Z,9Z,12Z,15Z,18Z,21Z)-3-Hydroxytetracosahexaenoyl-CoA => (6Z,9Z,12Z,15Z,18Z,21Z)-3-Oxotetracosahexaenoyl-CoA. Reaction R07936. No gene is listed for this step.
4) (6Z,9Z,12Z,15Z,18Z,21Z)-3-Oxotetracosahexaenoyl-CoA => (4Z,7Z,10Z,13Z,16Z,19Z)-Docosahexaenoyl-CoA. (4Z,7Z,10Z,13Z,16Z,19Z)-Docosahexaenoyl-CoA + Acetyl-CoA <=> CoA + (6Z,9Z,12Z,15Z,18Z,21Z)-3-Oxotetracosahexaenoyl-CoA (R07937, EC 2.3.1.176). Catalysed by sterol carrier protein 2: 8040322.
5) New starting compound: (6Z,9Z,12Z,15Z,18Z)-Tetracosapentaenoyl-CoA => (2E,6Z,9Z,12Z,15Z,18Z)-Tetracosahexaenoyl-CoA. (6Z,9Z,12Z,15Z,18Z)-Tetracosapentaenoyl-CoA + Oxygen <=> (2E,6Z,9Z,12Z,15Z,18Z)-Tetracosahexaenoyl-CoA + Hydrogen peroxide (R07950, EC 1.3.3.6). Catalysed by acyl-CoA oxidase: ACOX1, 8040126.
6) (2E,6Z,9Z,12Z,15Z,18Z)-Tetracosahexaenoyl-CoA => (3R,6Z,9Z,12Z,15Z,18Z)-3-Hydroxytetracosapentaenoyl-CoA. Reaction R07951. No gene is listed for this step.
7) (3R,6Z,9Z,12Z,15Z,18Z)-3-Hydroxytetracosapentaenoyl-CoA => (6Z,9Z,12Z,15Z,18Z)-3-Oxotetracosapentaenoyl-CoA. Reaction R07952. No gene is listed for this step.
8) (6Z,9Z,12Z,15Z,18Z)-3-Oxotetracosapentaenoyl-CoA => (4Z,7Z,10Z,13Z,16Z)-Docosapentaenoyl-CoA. (4Z,7Z,10Z,13Z,16Z)-Docosapentaenoyl-CoA + Acetyl-CoA <=> CoA + (6Z,9Z,12Z,15Z,18Z)-3-Oxotetracosapentaenoyl-CoA (R07953, EC 2.3.1.176). Catalysed by sterol carrier protein 2: 8040322.

Further reactions
Acetyl-CoA => Malonyl-CoA. ATP + Acetyl-CoA + HCO3- <=> ADP + Orthophosphate + Malonyl-CoA (R00742, EC 6.4.1.2). Catalysed by acetyl-CoA carboxylase / biotin carboxylase 1: ACC (8038327).
Hexadecanoic acid => Palmitoyl-CoA. ATP + Hexadecanoic acid + CoA <=> AMP + Palmitoyl-CoA + Diphosphate (R01280, EC 6.2.1.3). Catalysed by long-chain-fatty-acid---CoA ligase: 120843711, Acsl (8029783).
Hexadecanoyl-[acp] => 3-Oxostearoyl-[acp]. Hexadecanoyl-[acp] + Malonyl-[acyl-carrier protein] <=> 3-Oxostearoyl-[acp] + Acyl-carrier protein + CO2 (R07762, EC 2.3.1.199). Catalysed by elongation of very long chain fatty acids protein 6: Baldspot (8039168).
Palmitoyl-CoA => 3-Oxostearoyl-CoA. Malonyl-CoA + Palmitoyl-CoA <=> 3-Oxostearoyl-CoA + CoA + CO2 (R07758, EC 2.3.1.199). Catalysed by elongation of very long chain fatty acids protein 6: Baldspot.
(2E)-Octadecenoyl-CoA => Stearoyl-CoA. (2E)-Octadecenoyl-CoA + NADPH + H+ <=> Stearoyl-CoA + NADP+ (R07761, EC 1.3.1.93). Catalysed by very-long-chain enoyl-CoA reductase: Sc2 (8028370).
Links Stearoyl-CoA and Oleoyl-CoA. Stearoyl-CoA + 2 Ferrocytochrome b5 + Oxygen + 2 H+ <=> Oleoyl-CoA + 2 Ferricytochrome b5 + 2 H2O (R02222, EC 1.14.19.1). Catalysed by stearoyl-CoA desaturase (Delta-9 desaturase): 8051438.
L-Palmitoylcarnitine => Palmitoyl-CoA. Palmitoyl-CoA + L-Carnitine <=> CoA + L-Palmitoylcarnitine (R01923, EC 2.3.1.21). Catalysed by carnitine O-palmitoyltransferase 1, liver isoform: 115320499, whd (8029019).

Other genes on the map
8033168: elongation of very long chain fatty acids protein 4 [K10249; EC 2.3.1.199]
115332211: elongation of very long chain fatty acids protein AAEL008004 [K10250; EC 2.3.1.199]
8036218: (3R)-3-hydroxyacyl-CoA dehydrogenase-like [K13370; EC 1.1.1.62, 1.1.1.239]

Modules complete in this genome
beta-Oxidation, acyl-CoA synthesis (M00086)
beta-Oxidation (M00087)
